AGORA2 Escherichia coli DEC3C: Reactions with no subsystem
Organism: Escherichia coli DEC3C
39 reactions and 21 genes.

1. ATP synthase (four protons for one ATP), periplasmatic
   ADP [cytosol] + 4 H+ [periplasm] + phosphate [cytosol] -> ATP [cytosol] + H2O [cytosol] + 3 H+ [cytosol]

2. cytochrome oxidase bd (ubiquinol-8: 2 protons), periplasmatic
   2 H+ [cytosol] + 0.5 O2 [cytosol] + Ubiquinol-8 [cytosol] -> H2O [cytosol] + 2 H+ [periplasm] + Ubiquinone-8 [cytosol]

3. formate dehydrogenase (quinone-8: 2 protons), periplasmatic
   Formate [cytosol] + 3 H+ [cytosol] + Ubiquinone-8 [cytosol] -> CO2 [cytosol] + 2 H+ [periplasm] + Ubiquinol-8 [cytosol]

4. FMNH2-dependent monooxygenase, EC 1.14.14.5
   Reduced FMN + Isethionic acid + O2 -> FMN + glycolaldehyde + H2O + H+ + Sulfite  (cytosol)
   Genes: WP_000055981.1 or BC35_RS19410
   MetaNetX MNXR82815

5. FMNH2-dependent monooxygenase (methanesulfonate), EC 1.14.14.34, 1.14.14.5, 1.14.14.
   Reduced FMN + methanesulfonate + O2 -> formaldehyde + FMN + H2O + H+ + Sulfite  (cytosol)
   Genes: BC35_RS19410 or WP_000055981.1
   MetaNetX MNXR82816

6. FMNH2-dependent monooxygenase (ethanesulfonate)
   ethanesulfonate + Reduced FMN + O2 -> Acetaldehyde + FMN + H2O + H+ + Sulfite  (cytosol)
   Genes: BC35_RS19410 or WP_000055981.1
   MetaNetX MNXR82817

7. FMNH2-dependent monooxygenase (butanesulfonate), EC 1.14.14.5
   butanesulfonate + Reduced FMN + O2 -> Butanal + FMN + H2O + H+ + Sulfite  (cytosol)
   Genes: BC35_RS19410 or WP_000055981.1
   MetaNetX MNXR82818

8. FMN-dependent monooxygenase (hexanesulfonate)
   Reduced FMN + hexanesulfonate + O2 -> FMN + H2O + H+ + hexanal + Sulfite  (cytosol)
   Genes: BC35_RS19410 or WP_000055981.1
   MetaNetX MNXR94327

9. FMNH2-dependent monooxygenase (sulfoacetate)
   Reduced FMN + O2 + sulfoacetate -> FMN + glyoxylate + H2O + H+ + Sulfite  (cytosol)
   Genes: BC35_RS19410 or WP_000055981.1
   MetaNetX MNXR82820

10. Fe2 NAD oxidoreductase
   2 Fe2+ + H+ + NAD+ <-> 2 Fe3+ + NADH  (cytosol)
   Genes: BC35_RS20035
   MetaNetX MNXR7459

11. bio1
   0.0030965 10-Formyltetrahydrofolate + 0.0030965 2-Demethylmenaquinone 8 + 0.0030965 5-Methyltetrahydrofolate + 0.0030965 acyl carrier protein + 0.025011 Peptidoglycan polymer (n subunits) + 0.0030965 Adenosylcobalamin + 0.42793 L-alanine + 0.0030965 S-Adenosyl-L-methionine + 0.2467 L-arginine + 0.20083 L-asparagine + 0.20083 L-aspartate + 40.1102 ATP + 0.0030965 calcium(2+) + 0.0030965 Chloride + 0.010648 cardiolipin (tetraoctadecanoyl, n-C18:0) + 0.010648 cardiolipin (14-methyl-hexadecanoyl, anteiso-C17) + 0.010648 cardiolipin (15-methyl-hexadecanoyl, iso-C17) + 0.0030965 CoA + 0.0030965 Co2+ + 0.025011 core oligosaccharide lipid A + 0.084104 CTP + 0.0030965 Cu2+ + 0.076147 L-cysteine + 0.015892 dATP + 0.016149 dCTP + 0.016149 dGTP + DNA replication + 0.02504 dTDP-L-rhamnose + 0.015892 dTTP + 0.0030965 FAD + 0.0030965 Fe2+ + 0.0030965 Fe3+ + 0.21909 L-glutamine + 0.21909 L-glutamate + 0.50987 Glycine + 0.0030965 Reduced glutathione + 0.13541 GTP + 35.5403 H2O + 0.079264 L-histidine + 0.2418 L-isoleucine + 0.0030965 potassium + 0.02504 KDO(2)-lipid IV(A) with laurate + 0.37539 L-leucine + 0.28544 L-lysine + 0.1278 L-methionine + 0.0030965 magnesium + 0.0030965 Mn2+ + 0.0030965 Menaquinone 8 + 0.0030965 NAD+ + 0.0030965 NADP+ + 0.010648 phosphatidylethanolamine (dioctadecanoyl, n-C18:0) + 0.010648 Phosphatidylethanolamine (14-methyl-hexadecanoyl, anteiso-C17) + 0.010648 Phosphatidylethanolamine (15-methyl-hexadecanoyl, iso-C17) + 0.010648 Phosphatidylglycerol (dioctadecanoyl, n-C18:0) + 0.010648 Phosphatidylglycerol (14-methyl-hexadecanoyl, anteiso-C17) + 0.010648 Phosphatidylglycerol (15-methyl-hexadecanoyl, iso-C17) + 0.15452 L-phenylalanine + 0.0030965 Protoheme + 0.18435 L-proline + Protein biosynthesis + 0.0030965 Putrescine + 0.0030965 Pyridoxal 5-phosphate + 0.0030965 Ubiquinone-8 + 0.0030965 Riboflavin + RNA transcription + 0.17946 L-serine + 0.0030965 Siroheme + 0.0030965 sulfate + 0.0030965 Spermidine + 0.0030965 5,6,7,8-Tetrahydrofolate + 0.0030965 Thiamine diphosphate + 0.21107 L-threonine + 0.047202 L-tryptophan + 0.12068 L-tyrosine + 0.025011 Undecaprenyl diphosphate + 0.090832 UTP + 0.35223 L-valine + 0.0030965 Zinc -> 0.025011 Peptidoglycan polymer (n-1 subunits) + 40 ADP + 0.0030965 apoprotein + Produced biomass + 0.0030965 Cobinamide + 0.0030965 5,6-Dimethylbenzimidazole + 40 H+ + 39.9969 phosphate + 0.4846 Diphosphate  (cytosol)

12. flavin reductase (NAD), EC 1.5.1.36, 1.5.1.41
   H+ + NADH + Riboflavin -> NAD+ + Reduced riboflavin  (cytosol)
   Genes: BC35_RS21515
   MetaNetX MNXR82867

13. frdo, EC 1.18.1.2
   Reduced ferredoxin + NADP+ -> Oxidized ferredoxin + H+ + NADPH  (cytosol)
   Genes: WP_000796310.1 or BC35_RS01720 or WP_001287046.1

14. hydrogen:ferredoxin oxidoreductase, EC 1.12.7.2
   Reduced ferredoxin -> Oxidized ferredoxin + Hydrogen  (cytosol)

15. hydrogenase (ubiquinone-8: 2 protons), periplasmatic
   Hydrogen [cytosol] + 2 H+ [cytosol] + Ubiquinone-8 [cytosol] -> 2 H+ [periplasm] + Ubiquinol-8 [cytosol]

16. Hydrogenase (menaquinone8: 2 protons), periplasmatic
   Hydrogen [cytosol] + 2 H+ [cytosol] + Menaquinone 8 [cytosol] -> 2 H+ [periplasm] + Menaquinol 8 [cytosol]

17. Cytochrome oxidase, proton pump (Menaquinol), periplasmatic
   4 H+ [cytosol] + Menaquinol 8 [cytosol] + 0.5 O2 [cytosol] -> H2O [cytosol] + 4 H+ [periplasm] + Menaquinone 8 [cytosol]

18. NADH dehydrogenase (menaquinone-8 & 0 protons), EC 1.6.5.3
   H+ + Menaquinone 8 + NADH -> Menaquinol 8 + NAD+  (cytosol)
   Genes: BC35_RS16905 or WP_001301763.1
   MetaNetX MNXR83428

19. cytochrome oxidase bd (menaquinol-8: 2 protons), periplasmatic
   2 H+ [cytosol] + Menaquinol 8 [cytosol] + 0.5 O2 [cytosol] -> H2O [cytosol] + 2 H+ [periplasm] + Menaquinone 8 [cytosol]

20. Dimethyl sulfoxide reductase (Menaquinol 8), EC 1.8.5.3
   Dimethyl sulfoxide + Menaquinol 8 -> Dimethyl sulfide + H2O + Menaquinone 8  (cytosol)
   Genes: (BC35_RS08765 or BC35_RS19595) and (BC35_RS19600 or BC35_RS08760) and (BC35_RS19605 or BC35_RS08755)
   MetaNetX MNXR26703

21. Dimethyl sulfoxide reductase (Menaquinol), periplasmatic
   Dimethyl sulfoxide [periplasm] + Menaquinol 8 [cytosol] -> Dimethyl sulfide [periplasm] + H2O [periplasm] + Menaquinone 8 [cytosol]

22. Ammonia-forming cytochrome c nitrite reductase, periplasmic (Menaquinol), periplasmatic
   2 H+ [periplasm] + 3 Menaquinol 8 [cytosol] + Nitrite [periplasm] -> 2 H2O [periplasm] + 3 Menaquinone 8 [cytosol] + Ammonium [periplasm]

23. Nitrate reductase (Menaquinol-8), periplasmatic
   2 H+ [cytosol] + Menaquinol 8 [cytosol] + Nitrate [cytosol] -> H2O [cytosol] + 2 H+ [periplasm] + Menaquinone 8 [cytosol] + Nitrite [cytosol]

24. Cytochrome c nitrite reductase, EC 1.7.2.2
   6 Ferricytochrome c + 2 H2O + Ammonium <-> 6 Ferrocytochrome C + 8 H+ + Nitrite  (cytosol)
   Genes: BC35_RS00940
   MetaNetX MNXR93873

25. Respiratory nitrate reductase, periplasmic (Menaquinol), periplasmatic
   Menaquinol 8 [cytosol] + Nitrate [periplasm] -> H2O [periplasm] + Menaquinone 8 [cytosol] + Nitrite [periplasm]

26. Ammonia-forming cytochrome c nitrite reductase, periplasmic (Ubiquinol), periplasmatic
   2 H+ [periplasm] + Nitrite [periplasm] + 3 Ubiquinol-8 [cytosol] -> 2 H2O [periplasm] + Ammonium [periplasm] + 3 Ubiquinone-8 [cytosol]

27. Trimethylamine N-oxide reductase (menaquinol 8), EC 1.6.6.9
   H+ + Menaquinol 8 + Trimethylamine N-oxide -> H2O + Menaquinone 8 + trimethylamine  (cytosol)
   Genes: (BC35_RS19595 or BC35_RS08765) and (BC35_RS08760 or BC35_RS19600) and (BC35_RS08755 or BC35_RS19605)
   MetaNetX MNXR26708

28. Trimethylamine N-oxide reductase menaquinol 8 (extracellular) irreversible, periplasmatic
   H+ [periplasm] + Menaquinol 8 [cytosol] + Trimethylamine N-oxide [periplasm] -> H2O [periplasm] + Menaquinone 8 [cytosol] + trimethylamine [periplasm]

29. Trimethylamine N-oxide reductase demethylmenaquinol 8 (extracellular), periplasmatic
   2-Demethylmenaquinol 8 [cytosol] + H+ [periplasm] + Trimethylamine N-oxide [periplasm] <-> 2-Demethylmenaquinone 8 [cytosol] + H2O [periplasm] + trimethylamine [periplasm]

30. Hydrogenase (Demethylmenaquinone-8: 2 protons), EC 1.12.99.6
   2-Demethylmenaquinone 8 + Hydrogen -> 2-Demethylmenaquinol 8  (cytosol)
   Genes: (BC35_RS06590 or BC35_RS18545) and (BC35_RS18540 or BC35_RS06605)
   MetaNetX MNXR69268

31. Dimethyl sulfoxide reductase (Demethylmenaquinol 8), EC 1.8.5.3
   2-Demethylmenaquinol 8 + Dimethyl sulfoxide -> 2-Demethylmenaquinone 8 + Dimethyl sulfide + H2O  (cytosol)
   Genes: (BC35_RS19595 or BC35_RS08765) and (BC35_RS08760 or BC35_RS19600) and (BC35_RS08755 or BC35_RS19605)
   MetaNetX MNXR26772

32. NADH dehydrogenase (demethylmenaquinone-8 & 0 protons), EC 1.6.5.3
   2-Demethylmenaquinone 8 + H+ + NADH -> 2-Demethylmenaquinol 8 + NAD+  (cytosol)
   Genes: BC35_RS16905 or WP_001301763.1
   MetaNetX MNXR26765

33. Dimethyl sulfoxide reductase (2-demethylmenaquinone), periplasmatic
   2-Demethylmenaquinol 8 [cytosol] + Dimethyl sulfoxide [periplasm] -> 2-Demethylmenaquinone 8 [cytosol] + Dimethyl sulfide [periplasm] + H2O [periplasm]

34. Trimethylamine N-oxide reductase (demethylmenaquinol 8), EC 1.6.6.9
   2-Demethylmenaquinol 8 + H+ + Trimethylamine N-oxide -> 2-Demethylmenaquinone 8 + H2O + trimethylamine  (cytosol)
   Genes: (BC35_RS19600 or BC35_RS08760) and (BC35_RS08755 or BC35_RS19605) and (BC35_RS19595 or BC35_RS08765)
   MetaNetX MNXR26771

35. NADH dehydrogenase (ubiquinone-8 ), EC 1.6.5.3
   H+ + NADH + Ubiquinone-8 -> NAD+ + Ubiquinol-8  (cytosol)
   Genes: BC35_RS16905 or WP_001301763.1
   MetaNetX MNXR83430

36. NADH dehydrogenase (ubiquinone-8 & 3.5 protons), periplasmatic
   4.5 H+ [cytosol] + NADH [cytosol] + Ubiquinone-8 [cytosol] -> 3.5 H+ [periplasm] + NAD+ [cytosol] + Ubiquinol-8 [cytosol]

37. Nitrate reductase (Ubiquinol-8), periplasmatic
   2 H+ [cytosol] + Nitrate [cytosol] + Ubiquinol-8 [cytosol] -> H2O [cytosol] + 2 H+ [periplasm] + Nitrite [cytosol] + Ubiquinone-8 [cytosol]

38. Respiratory nitrate reductase, periplasmic (Ubiquinol), periplasmatic
   Nitrate [periplasm] + Ubiquinol-8 [cytosol] -> H2O [periplasm] + Nitrite [periplasm] + Ubiquinone-8 [cytosol]

39. sn-glycerol 3-phosphate:quinone oxidoreductase
   Glycerol 3-phosphate + Chinone <-> Dihydroxyacetone phosphate + Hydroquinone  (cytosol)
   Genes: WP_000448121.1